244362.0 (lanl/friendlyNets): Folate biosynthesis
Organism: Ruminococcus sp. YE71
7 reactions and 4 genes.
The model file names no subsystems; reactions are grouped by the subsystem or pathway that their identifiers have in BiGG, VMH, KEGG or MetaCyc, so a group may be only a fragment of its pathway.

1. GTP 8,9-hydrolase (rxn00302_c0), EC 3.5.4.16
   H2O + GTP -> Formamidopyrimidine nucleoside triphosphate  (cytosol)
   Genes: SFW32840.1

2. formamidopyrimidine nucleoside triphosphate amidohydrolase (rxn03419_c0), EC 3.5.4.16
   Formamidopyrimidine nucleoside triphosphate + H2O <-> Formate + 2,5-Diaminopyrimidine nucleoside triphosphate + H+  (cytosol)
   Genes: SFW32840.1

3. 2,5-Diaminopyrimidine nucleoside triphosphate mutase (rxn03421_c0), EC 3.5.4.16
   2,5-Diaminopyrimidine nucleoside triphosphate <-> 2,5-Diamino-6-(5'-triphosphoryl-3',4'-trihydroxy-2'-oxopentyl)- amino-4-oxopyrimidine  (cytosol)
   Genes: SFW32840.1

4. 2-Amino-4-hydroxy-6-(erythro-1,2,3-trihydroxypropyl) dihydropteridine triphosphate hydrolase (rxn03174_c0), EC 3.5.4.16
   2,5-Diamino-6-(5'-triphosphoryl-3',4'-trihydroxy-2'-oxopentyl)- amino-4-oxopyrimidine -> 7,8-Dihydroneopterin 3'-triphosphate + H2O  (cytosol)
   Genes: SFW32840.1

5. 7,8-dihydropteroate:L-glutamate ligase (ADP-forming) (rxn01603_c0), EC 6.3.2.12, 6.3.2.17
   Dihydropteroate + ATP + L-Glutamate -> Dihydrofolate + ADP + Phosphate + H+  (cytosol)
   Genes: (SFW48059.1 or SFW34797.1) and (SFW48059.1 or SFW34797.1)

6. Tetrahydrofolate:L-glutamate gamma-ligase (ADP-forming) (rxn00689_c0), EC 6.3.2.17
   ATP + L-Glutamate + Tetrahydrofolate -> THF-L-glutamate + ADP + Phosphate + H+  (cytosol)
   Genes: SFW48059.1 or SFW34797.1

7. 7-aminomethyl-7-carbaguanine:NADP+ oxidoreductase (rxn07436_c0), EC 1.7.1.13
   Base Q + 2 NADP <-> 7-Cyano-7-deazaguanine + 2 NADPH + 3 H+  (cytosol)
   Genes: SFW32828.1